Achromobacter xylosoxidans NJ7201_G1323 (cristalzucsd/Achromobacter_xylosoxidans): Citric Acid Cycle
Organism: Achromobacter xylosoxidans
11 reactions and 23 genes.
The model file names no subsystems; reactions are grouped by the subsystem or pathway that their identifiers have in BiGG, VMH, KEGG or MetaCyc, so a group may be only a fragment of its pathway.

reaction | equation | compartment | EC | gene rule | PMID
Fumarate reductase | Fumarate + 2-Demethylmenaquinol 8 => 2-Demethylmenaquinone 8 + Succinate | cytoplasm | 1.3.99.1 | fig|85698.285.peg.475 or fig|85698.285.peg.409 or fig|85698.285.peg.409 | -
Succinyl-CoA synthetase (ADP-forming) | ATP + Succinate + CoA <=> ADP + Phosphate + Succinyl-CoA | cytoplasm | 6.2.1.5 | fig|85698.285.peg.4456 and fig|85698.285.peg.4455 | -
Fumarase | Fumarate + H2O <=> L-Malate | cytoplasm | 4.2.1.2 | fig|85698.285.peg.5204 or fig|85698.285.peg.5204 or fig|85698.285.peg.5204 | -
Malate dehydrogenase | NAD+ + L-Malate <=> H+ + Oxaloacetate + NADH | cytoplasm | 1.1.1.37, 1.1.1.299 | fig|85698.285.peg.5644 or fig|85698.285.peg.4674 or fig|85698.285.peg.1606 or fig|85698.285.peg.3685 | -
Citrate synthase | Acetyl-CoA + H2O + Oxaloacetate => H+ + Citrate + CoA | cytoplasm | 2.3.3.16, 2.3.3.1, 2.3.3.3 | fig|85698.285.peg.4667 | -
Aconitase (half-reaction A, Citrate hydro-lyase) | Citrate <=> H2O + Cis-Aconitate | cytoplasm | 4.2.1.3 | fig|85698.285.peg.3949 or fig|85698.285.peg.3940 or fig|85698.285.peg.1073 | -
Aconitase (half-reaction B, Isocitrate hydro-lyase) | H2O + Cis-Aconitate <=> Isocitrate | cytoplasm | 4.2.1.3 | fig|85698.285.peg.3949 or fig|85698.285.peg.3940 or fig|85698.285.peg.1073 | -
Isocitrate dehydrogenase (NADP) | NADP+ + Isocitrate <=> 2-Oxoglutarate + NADPH + CO2 | cytoplasm | 1.1.1.42 | fig|85698.285.peg.3097 or fig|85698.285.peg.5031 | -
2-Oxogluterate dehydrogenase | 2-Oxoglutarate + NAD+ + CoA => NADH + CO2 + Succinyl-CoA | cytoplasm | 1.2.1.52, 2.3.1.61, 1.8.1.4, 1.2.4.2 | fig|85698.285.peg.4654 or fig|85698.285.peg.4653 or (fig|85698.285.peg.4652 and fig|85698.285.peg.2106 and fig|85698.285.peg.2176 and fig|85698.285.peg.2658 and fig|85698.285.peg.445) | -
Malate dehydrogenase (ubiquinone 8 as acceptor) | L-Malate + Ubiquinone-8 => Ubiquinol-8 + Oxaloacetate | cytoplasm | - | fig|85698.285.peg.3186 | -
Malate oxidase | O2 + L-Malate => Hydrogen peroxide + Oxaloacetate | cytoplasm | 1.1.5.4 | fig|85698.285.peg.3186 | -